SRR9222322.asm1 (Gibbons-Lab/2021_microbiome_course_data): Fatty Acid Metabolism
Organism: an organism or community that the file does not name
23 reactions and 6 genes.
The model file names no subsystems; reactions are grouped by the subsystem or pathway that their identifiers have in BiGG, VMH, KEGG or MetaCyc, so a group may be only a fragment of its pathway.

1. 3 hydroxyacyl CoA dehydratase  3 hydroxyheptanoyl CoA (ECOAH14)
   H2O + Hep 2 enoyl CoA <=> 3 Hydroxyheptanoyl CoA  (cytosol)
   Genes: k141_18_17

2. 3 hydroxyacyl CoA dehydrogenase   3 oxoheptaryl CoA (HACD10i)
   3 Hydroxyheptanoyl CoA + NAD+ => 3 oxoheptanoyl CoA + H+ + NADH  (cytosol)

3. 3 hydroxyacyl CoA dehydratase  3 hydroxyphenylpentanoyl CoA (ECOAH21)
   H2O + Phenyl pent 2 enoyl CoA <=> 3 Hydroxyphenylpentanoyl CoA  (cytosol)
   Genes: k141_18_17

4. 3 hydroxyacyl CoA dehydrogenase  3 oxophenypentanoyl CoA (HACD17i)
   3 Hydroxyphenylpentanoyl CoA + NAD+ => 3 Oxophenylpentanoyl CoA + H+ + NADH  (cytosol)

5. 3 hydroxyacyl CoA dehydratase  3 hydroxy  6Z  dodedecenyl CoA (ECOAH37)
   S 3 hydroxy 6Z dodedecenyl CoA <=> Trans cis dodedec 2 6 dienoyl CoA + H2O  (cytosol)
   Genes: k141_18_17

6. 3 hydroxyacyl CoA dehydrogenase  3 oxo  6Z  dodedecenyl CoA (HACD32i)
   S 3 hydroxy 6Z dodedecenyl CoA + NAD+ => 3 oxo 6Z dodedecenyl CoA + H+ + NADH  (cytosol)

7. Acetyl CoA C acyltransferase  4 cis decenoyl CoA (KAT32)
   3 oxo 6Z dodedecenyl CoA + CoA => Acetyl-CoA + 4 cis decenoyl CoA  (cytosol)

8. Fatty acid synthase  n C80   lumped reaction (FAS80_L), EC 2.3.1.85
   Acetyl-CoA + 8 H+ + 3 Malonyl CoA + 6 NADPH => 3 CO2 + 4 CoA + 2 H2O + 6 NADP+ + Octanoate (n-C8:0)  (cytosol)
   Genes: k141_89_107

9. Fatty acid synthase  n C100 (FAS100), EC 2.3.1.85
   3 H+ + Malonyl CoA + 2 NADPH + Octanoate (n-C8:0) => CO2 + CoA + Decanoate (n-C10:0) + H2O + 2 NADP+  (cytosol)
   Genes: k141_89_107

10. Fatty acid synthase  n C120 (FAS120), EC 2.3.1.85
   Decanoate (n-C10:0) + 3 H+ + Malonyl CoA + 2 NADPH => CO2 + CoA + Dodecanoate (n-C12:0) + H2O + 2 NADP+  (cytosol)
   Genes: k141_89_107

11. Fatty acid synthase  n C140 (FAS140), EC 2.3.1.85
   Dodecanoate (n-C12:0) + 3 H+ + Malonyl CoA + 2 NADPH => CO2 + CoA + H2O + 2 NADP+ + Tetradecanoate (n-C14:0)  (cytosol)
   Genes: k141_89_107 or k141_98_19

12. Fatty acid oxidation (tetradecanoate) (FAO1)
   ATP + 7 CoA + 6 FAD + 6 H2O + 6 NAD+ + Tetradecanoate (n-C14:0) => 7 Acetyl-CoA + AMP + 6 FADH2 + 6 H+ + 6 NADH + Diphosphate  (cytosol)
   Genes: k141_72_28

13. Fatty acid synthase  n C160 (FAS160), EC 2.3.1.85
   3 H+ + Malonyl CoA + 2 NADPH + Tetradecanoate (n-C14:0) => CO2 + CoA + H2O + Hexadecanoate (n-C16:0) + 2 NADP+  (cytosol)
   Genes: k141_89_107

14. Fatty acid oxidation (n-C16:0) (FAO2)
   ATP + 8 CoA + 7 FAD + 7 H2O + Hexadecanoate (n-C16:0) + 7 NAD+ => 8 Acetyl-CoA + AMP + 7 FADH2 + 7 H+ + 7 NADH + Diphosphate  (cytosol)
   Genes: k141_72_28

15. Fatty acid synthase  n C180 (FAS180), EC 2.3.1.85
   3 H+ + Hexadecanoate (n-C16:0) + Malonyl CoA + 2 NADPH => CO2 + CoA + H2O + 2 NADP+ + Octadecanoate (n-C18:0)  (cytosol)
   Genes: k141_89_107

16. Fatty acid oxidation (octadecanoate) (FAO3)
   ATP + 9 CoA + 8 FAD + 8 H2O + 8 NAD+ + Octadecanoate (n-C18:0) => 9 Acetyl-CoA + AMP + 8 FADH2 + 8 H+ + 8 NADH + Diphosphate  (cytosol)
   Genes: k141_72_28

17. Fatty acid synthase  n C181 (FAS181)
   4 H+ + Hexadecanoate (n-C16:0) + Malonyl CoA + 3 NADPH + O2 => CO2 + CoA + 3 H2O + 3 NADP+ + Octadecenoate (n-C18:1)  (cytosol)
   Genes: k141_89_107

18. FAO10
   ATP + 9 CoA + 7 FAD + 8 H2O + 8 NAD+ + Octadecenoate (n-C18:1) => 9 Acetyl-CoA + AMP + 7 FADH2 + 8 H+ + 8 NADH + Diphosphate  (cytosol)
   Genes: k141_72_28

19. Fatty acid synthase  n C161 (FAS161)
   4 H+ + Malonyl CoA + 3 NADPH + O2 + Tetradecanoate (n-C14:0) => CO2 + CoA + 3 H2O + Hexadecenoate (n-C16:1) + 3 NADP+  (cytosol)
   Genes: k141_89_107

20. FAO11
   ATP + 8 CoA + 6 FAD + 7 H2O + Hexadecenoate (n-C16:1) + 7 NAD+ => 8 Acetyl-CoA + AMP + 6 FADH2 + 7 H+ + 7 NADH + Diphosphate  (cytosol)
   Genes: k141_72_28

21. Acyl CoA dehydrogenase  4 cis decenoyl CoA (ACOAD34f)
   4 cis decenoyl CoA + FAD + 2 H+ <=> 2 trans 4 cis decadienoyl CoA + FADH2  (cytosol)

22. 2 4 dienoyl CoA reductase (24DECOAR)
   2 trans 4 cis decadienoyl CoA + H+ + NADPH => Trans-Dec-2-enoyl-CoA + NADP+  (cytosol)
   Genes: k141_48_112

23. Malonyl-CoA Decarboxylase cytoplasmic (MCD), EC 4.1.1.9
   H+ + Malonyl CoA => Acetyl-CoA + CO2  (cytosol)
   Genes: k141_57_50

Genes: k141_48_112, k141_18_17, k141_72_28, k141_89_107, k141_98_19, k141_57_50